Transport in Frigoribacterium sp. Leaf164
Subsystem of Frigoribacterium sp. Leaf164 (dtriadis/ModelSEEDpy), a genome-scale metabolic model of Frigoribacterium sp. Leaf164. It holds 121 reactions and 133 genes.
The model file names no subsystems; reactions are grouped by the subsystem or pathway that their identifiers have in BiGG, VMH, KEGG or MetaCyc, so a group may be only a fragment of its pathway.

1. L-methionine R-oxide transport via ABC system (rxn05614_c0)
   H2O [cytosol] + ATP [cytosol] + L-methionine R-oxide [extracellular] → ADP [cytosol] + Phosphate [cytosol] + H+ [cytosol] + L-methionine R-oxide [cytosol]
   Genes: (ASF82_RS00290 or ASF82_RS04715 or ASF82_RS10910) and (ASF82_RS00280 or ASF82_RS04705 or ASF82_RS10905)

2. Lead (Pb+2) ABC transporter (rxn10344_c0)
   H2O [cytosol] + ATP [cytosol] + Pb [cytosol] → ADP [cytosol] + Phosphate [cytosol] + H+ [cytosol] + Pb [extracellular]
   Genes: ASF82_RS14255

3. arsenobetaine transport in via proton symport (rxn05505_c0)
   H+ [extracellular] + ARSENOBETAINE [extracellular] ⇌ H+ [cytosol] + ARSENOBETAINE [cytosol]
   Genes: ASF82_RS11695

4. oligopeptide-transporting ATPase (rxn05542_c0), EC 3.6.3.23, 3.A.1.5.-
   H2O [cytosol] + ATP [cytosol] + L-alanylglycine [extracellular] → ADP [cytosol] + Phosphate [cytosol] + H+ [cytosol] + L-alanylglycine [cytosol]
   Genes: ASF82_RS04385 and ASF82_RS14985

5. Dipeptide transport via ABC system (ala-thr) (rxn05545_c0), EC 3.A.1.5.-
   H2O [cytosol] + ATP [cytosol] + ala-L-Thr-L [extracellular] → ADP [cytosol] + Phosphate [cytosol] + H+ [cytosol] + ala-L-Thr-L [cytosol]
   Genes: ASF82_RS04385 and ASF82_RS14985

6. phosphate ABC transporter permease protein (rxn11268_c0)
   PPi [cytosol] + H+ [cytosol] → PPi [extracellular] + H+ [extracellular]
   Genes: ASF82_RS08365 or ASF82_RS08560

7. Transport of putrescine, extracellular (rxn05687_c0)
   H+ [extracellular] + Putrescine [extracellular] → H+ [cytosol] + Putrescine [cytosol]
   Genes: ASF82_RS00375

8. Dipeptide transport via ABC system (ala-glu) (rxn05541_c0), EC 3.A.1.5.-
   H2O [cytosol] + ATP [cytosol] + ala-L-glu-L [extracellular] → ADP [cytosol] + Phosphate [cytosol] + H+ [cytosol] + ala-L-glu-L [cytosol]
   Genes: ASF82_RS04385 and ASF82_RS14985

9. salicin transport via PEP:Pyr PTS (rxn05647_c0)
   Phosphoenolpyruvate [cytosol] + Salicin [extracellular] ⇌ Pyruvate [cytosol] + Salicin-6P [cytosol]
   Genes: ASF82_RS03095

10. D-glucosamine transport via PEP:Pyr PTS (rxn05569_c0)
   Phosphoenolpyruvate [cytosol] + GLUM [extracellular] ⇌ Pyruvate [cytosol] + D-Glucosamine phosphate [cytosol]
   Genes: ASF82_RS03095

11. D-fructose transport via PEP:Pyr PTS (rxn05560_c0)
   Phosphoenolpyruvate [cytosol] + D-Fructose [extracellular] ⇌ Pyruvate [cytosol] + D-fructose-1-phosphate [cytosol]
   Genes: ASF82_RS01510 and ASF82_RS03095 and ASF82_RS01510 and ASF82_RS01510

12. mannitol transport via PEP:Pyr PTS (rxn05617_c0)
   Phosphoenolpyruvate [cytosol] + D-Mannitol [extracellular] ⇌ Pyruvate [cytosol] + D-mannitol-1-phosphate [cytosol]
   Genes: ASF82_RS06235 and ASF82_RS03095 and ASF82_RS06235 and ASF82_RS03180

13. maltose transport via PEP:Pyr PTS (rxn05607_c0)
   Phosphoenolpyruvate [cytosol] + Maltose [extracellular] ⇌ Pyruvate [cytosol] + maltose-6-phosphate [cytosol]
   Genes: ASF82_RS03095

14. sucrose transport via PEP:Pyr PTS (rxn05655_c0)
   Phosphoenolpyruvate [cytosol] + Sucrose [extracellular] ⇌ Pyruvate [cytosol] + 6-Phosphosucrose [cytosol]
   Genes: ASF82_RS03095

15. Galactitol transport via PEP:Pyr PTS (rxn05567_c0)
   Phosphoenolpyruvate [cytosol] + Dulcose [extracellular] ⇌ Pyruvate [cytosol] + Galactitol 1-phosphate [cytosol]
   Genes: ASF82_RS03095

16. N-Acetyl-D-glucosamine transport via PEP:Pyr PTS (rxn05485_c0)
   Phosphoenolpyruvate [cytosol] + N-Acetyl-D-glucosamine [extracellular] ⇌ Pyruvate [cytosol] + N-Acetyl-D-glucosamine 6-phosphate [cytosol]
   Genes: ASF82_RS03095

17. arbutin transport via PEP:Pyr PTS (rxn05501_c0)
   Phosphoenolpyruvate [cytosol] + Ursin [extracellular] ⇌ Pyruvate [cytosol] + Arbutin-6P [cytosol]
   Genes: ASF82_RS03095

18. Lactose transport via PEP:Pyr PTS (rxn10865_c0)
   Phosphoenolpyruvate [cytosol] + LACT [extracellular] ⇌ Pyruvate [cytosol] + Lactose-6-phosphate [cytosol]
   Genes: ASF82_RS03185

19. D-mannose transport via PEP:Pyr PTS (rxn05610_c0)
   Phosphoenolpyruvate [cytosol] + D-Mannose [extracellular] ⇌ Pyruvate [cytosol] + D-mannose-6-phosphate [cytosol]
   Genes: ASF82_RS03095

20. trehalose transport via PEP:Pyr PTS (rxn02005_c0)
   Phosphoenolpyruvate [cytosol] + TRHL [extracellular] ⇌ Pyruvate [cytosol] + Trehalose 6-phosphate [cytosol]
   Genes: ASF82_RS03095

21. cellobiose transport via PEP:Pyr PTS (rxn05518_c0)
   Phosphoenolpyruvate [cytosol] + CELB [extracellular] ⇌ Pyruvate [cytosol] + cellobiose 6-phoshate [cytosol]
   Genes: ASF82_RS03185

22. pyruvate reversible transport via proton symport (rxn05469_c0)
   Pyruvate [extracellular] + H+ [extracellular] ⇌ Pyruvate [cytosol] + H+ [cytosol]

23. Cadmium-translocating P-type ATPase (rxn05516_c0), EC 3.6.3.3, 3.6.3.46, 3.A.3.-.-
   H2O [cytosol] + ATP [cytosol] + Cd2+ [cytosol] → ADP [cytosol] + Phosphate [cytosol] + H+ [cytosol] + Cd2+ [extracellular]
   Genes: ASF82_RS14255

24. cadminum transport out via antiport (rxn05517_c0)
   H+ [extracellular] + K+ [extracellular] + Cd2+ [cytosol] ⇌ H+ [cytosol] + K+ [cytosol] + Cd2+ [extracellular]
   Genes: ASF82_RS08715 or ASF82_RS13660

25. ATP phosphohydrolase (glycerol-3-phosphate-importing) (rxn05158_c0), EC 3.6.3.20, 7.6.2.j
   H2O [cytosol] + ATP [cytosol] + Glycerol-3-phosphate [extracellular] → ADP [cytosol] + Phosphate [cytosol] + H+ [cytosol] + Glycerol-3-phosphate [cytosol]
   Genes: ASF82_RS11240

26. H2Ot5 (rxn05319_c0)
   H2O [extracellular] ⇌ H2O [cytosol]
   Genes: ASF82_RS14100

27. nonpolar-amino-acid-transporting ATPase (rxn05161_c0), EC 3.6.3.22
   H2O [cytosol] + ATP [cytosol] + L-Leucine [extracellular] → ADP [cytosol] + Phosphate [cytosol] + H+ [cytosol] + L-Leucine [cytosol]
   Genes: ASF82_RS11965 and ASF82_RS11980 and ASF82_RS11975 and ASF82_RS11960

28. oligopeptide-transporting ATPase (rxn05539_c0), EC 3.6.3.23, 3.A.1.5.-
   H2O [cytosol] + ATP [cytosol] + Cys-Gly [extracellular] → ADP [cytosol] + Phosphate [cytosol] + H+ [cytosol] + Cys-Gly [cytosol]
   Genes: ASF82_RS04395 and (ASF82_RS04400 or ASF82_RS09720) and (ASF82_RS05210 or ASF82_RS09710 or ASF82_RS09805) and ASF82_RS04385 and ASF82_RS09725 and ASF82_RS14985 and ASF82_RS09715

29. Ammonia transport via diffusion (rxn05466_c0)
   NH3 [extracellular] ⇌ NH3 [cytosol]
   Genes: ASF82_RS05825

30. nickel transport via ABC system (rxn05174_c0), EC 3.6.3.24, 7.2.2.i
   H2O [cytosol] + ATP [cytosol] + Ni2+ [extracellular] → ADP [cytosol] + Phosphate [cytosol] + H+ [cytosol] + Ni2+ [cytosol]
   Genes: (ASF82_RS09820 or ASF82_RS14990) and ASF82_RS15000 and (ASF82_RS08930 or ASF82_RS09815 or ASF82_RS14995)

31. hexanesulfonate transport via ABC system (rxn05585_c0)
   H2O [cytosol] + ATP [cytosol] + hexanesulfonate [extracellular] → ADP [cytosol] + Phosphate [cytosol] + H+ [cytosol] + hexanesulfonate [cytosol]
   Genes: ASF82_RS07510 and ASF82_RS07505

32. oligopeptide-transporting ATPase (rxn05535_c0), EC 3.6.3.23, 3.A.1.5.-
   H2O [cytosol] + ATP [cytosol] + Gly-Met [extracellular] → ADP [cytosol] + Phosphate [cytosol] + H+ [cytosol] + Gly-Met [cytosol]
   Genes: ASF82_RS04385 and ASF82_RS14985

33. phosphate-transporting ATPase (rxn05145_c0), EC 3.6.3.27, 3.A.1.7.-, 7.3.2.1
   H2O [cytosol] + ATP [cytosol] + Phosphate [extracellular] → ADP [cytosol] + 2 Phosphate [cytosol] + H+ [cytosol]
   Genes: (ASF82_RS11380 and ASF82_RS11385 and ASF82_RS11390 and ASF82_RS11375) or ASF82_RS06440 or ASF82_RS13515 or ASF82_RS14635

34. nonpolar-amino-acid-transporting ATPase (rxn05219_c0), EC 3.6.3.22
   H2O [cytosol] + ATP [cytosol] + L-Methionine [extracellular] → ADP [cytosol] + Phosphate [cytosol] + L-Methionine [cytosol] + H+ [cytosol]
   Genes: (ASF82_RS00290 or ASF82_RS04715 or ASF82_RS10910) and (ASF82_RS00285 or ASF82_RS04710 or ASF82_RS10915) and (ASF82_RS00280 or ASF82_RS04705 or ASF82_RS10905)

35. Transport of citrate, extracellular (rxn05211_c0), EC 2.A.1.6.-
   H+ [extracellular] + Citrate [extracellular] ⇌ H+ [cytosol] + Citrate [cytosol]
   Genes: ASF82_RS12525

36. FE3t4 (rxn05292_c0)
   fe3 [extracellular] → fe3 [cytosol]
   Genes: ASF82_RS09690 and ASF82_RS09695

37. oligopeptide-transporting ATPase (rxn05533_c0), EC 3.6.3.23, 3.A.1.5.-
   H2O [cytosol] + ATP [cytosol] + ala-L-asp-L [extracellular] → ADP [cytosol] + Phosphate [cytosol] + H+ [cytosol] + ala-L-asp-L [cytosol]
   Genes: ASF82_RS04385 and ASF82_RS14985

38. ethanesulfonate transport via ABC system (rxn05552_c0)
   H2O [cytosol] + ATP [cytosol] + ethanesulfonate [extracellular] → ADP [cytosol] + Phosphate [cytosol] + H+ [cytosol] + ethanesulfonate [cytosol]
   Genes: ASF82_RS07510 and ASF82_RS07505

39. ATP phosphohydrolase (taurine-importing) (rxn05172_c0), EC 3.6.3.36, 3.A.1.17.-
   H2O [cytosol] + ATP [cytosol] + Taurine [extracellular] → ADP [cytosol] + Phosphate [cytosol] + H+ [cytosol] + Taurine [cytosol]
   Genes: ASF82_RS07510 and ASF82_RS07505

40. Gly-Phe ABC transporters (rxn12850_c0), EC 3.A.1.5.-
   H2O [cytosol] + ATP [cytosol] + Gly-Phe [extracellular] → ADP [cytosol] + Phosphate [cytosol] + H+ [cytosol] + Gly-Phe [cytosol]
   Genes: ASF82_RS04385 and ASF82_RS14985

41. D-methionine transport via ABC system (rxn05183_c0), EC 7.4.2.j
   H2O [cytosol] + ATP [cytosol] + D-Methionine [extracellular] → ADP [cytosol] + Phosphate [cytosol] + H+ [cytosol] + D-Methionine [cytosol]
   Genes: (ASF82_RS00290 or ASF82_RS04715 or ASF82_RS10910) and (ASF82_RS00280 or ASF82_RS04705 or ASF82_RS10905)

42. Gly-Cys ABC transporters (rxn12848_c0), EC 3.A.1.5.-
   H2O [cytosol] + ATP [cytosol] + Gly-Cys [extracellular] → ADP [cytosol] + Phosphate [cytosol] + H+ [cytosol] + Gly-Cys [cytosol]
   Genes: ASF82_RS04385 and ASF82_RS14985

43. Xanthine ion-coupled transport (rxn05202_c0), EC 2.A.40.-.-
   H+ [extracellular] + XAN [extracellular] ⇌ H+ [cytosol] + XAN [cytosol]
   Genes: ASF82_RS01645

44. oligopeptide-transporting ATPase (rxn05547_c0), EC 3.6.3.23, 3.A.1.5.-
   H2O [cytosol] + ATP [cytosol] + Gly-Gln [extracellular] → ADP [cytosol] + Phosphate [cytosol] + H+ [cytosol] + Gly-Gln [cytosol]
   Genes: ASF82_RS04385 and ASF82_RS14985

45. L-asparagine transport in via proton symport (rxn05508_c0)
   H+ [extracellular] + L-Asparagine [extracellular] ⇌ H+ [cytosol] + L-Asparagine [cytosol]
   Genes: ASF82_RS03555

46. L-arabinose transport via ABC system (rxn05173_c0)
   H2O [cytosol] + ATP [cytosol] + L-Arabinose [extracellular] → ADP [cytosol] + Phosphate [cytosol] + H+ [cytosol] + L-Arabinose [cytosol]
   Genes: (ASF82_RS02020 or ASF82_RS14715) and (ASF82_RS02015 or ASF82_RS14720) and (ASF82_RS02025 or ASF82_RS14710)

47. Maltose-ABC transport (rxn05170_c0), EC 3.6.3.18, 3.6.3.19, 3.A.1.1.-
   H2O [cytosol] + ATP [cytosol] + Maltose [extracellular] → ADP [cytosol] + Phosphate [cytosol] + H+ [cytosol] + Maltose [cytosol]
   Genes: (ASF82_RS00135 or ASF82_RS02720 or ASF82_RS05525 or ASF82_RS05870 or ASF82_RS07915 or ASF82_RS09840 or ASF82_RS10400 or ASF82_RS10865 or ASF82_RS11620 or ASF82_RS11675 or ASF82_RS14740 or ASF82_RS14765 or ASF82_RS15715) and (ASF82_RS00130 or ASF82_RS02725 or ASF82_RS05530 or ASF82_RS05875 or ASF82_RS07920 or ASF82_RS09835 or ASF82_RS10405 or ASF82_RS10870 or ASF82_RS11615 or ASF82_RS11670 or ASF82_RS14760)

48. Isethionate transport via ABC system (rxn05594_c0)
   H2O [cytosol] + ATP [cytosol] + Isethionate [extracellular] → ADP [cytosol] + Phosphate [cytosol] + H+ [cytosol] + Isethionate [cytosol]
   Genes: ASF82_RS07510 and ASF82_RS07505

49. butanesulfonate transport via ABC system (rxn05512_c0)
   H2O [cytosol] + ATP [cytosol] + butanesulfonate [extracellular] → ADP [cytosol] + Phosphate [cytosol] + H+ [cytosol] + butanesulfonate [cytosol]
   Genes: ASF82_RS07510 and ASF82_RS07505

50. Inorganic phosphate transporter (rxn05312_c0), EC 2.A.20.-.-
   Phosphate [cytosol] + H+ [cytosol] → Phosphate [extracellular] + H+ [extracellular]
   Genes: ASF82_RS08365 or ASF82_RS08560

51. Gly-Try ABC transporters (rxn12851_c0), EC 3.A.1.5.-
   H2O [cytosol] + ATP [cytosol] + Gly-Tyr [extracellular] → ADP [cytosol] + Phosphate [cytosol] + H+ [cytosol] + Gly-Tyr [cytosol]
   Genes: ASF82_RS04385 and ASF82_RS14985

52. Proton sodium antiport (rxn05209_c0)
   H+ [cytosol] + Na+ [extracellular] ⇌ H+ [extracellular] + Na+ [cytosol]
   Genes: ASF82_RS11930 or ASF82_RS01435 or ASF82_RS00645 or ASF82_RS08375 or ASF82_RS14080

53. Glycine betaine transport via proton symport, reversible (rxn05579_c0), EC 2.A.1.6.-
   H+ [extracellular] + BET [extracellular] ⇌ H+ [cytosol] + BET [cytosol]
   Genes: ASF82_RS11695 or ASF82_RS08940

54. manganese transport in via proton symport (rxn05618_c0), EC 2.A.55.-.-
   Mn2+ [extracellular] + H+ [extracellular] → Mn2+ [cytosol] + H+ [cytosol]
   Genes: ASF82_RS02205

55. L-methionine S-oxide transport via ABC system (rxn05613_c0)
   H2O [cytosol] + ATP [cytosol] + L-Methionine S-oxide [extracellular] → ADP [cytosol] + Phosphate [cytosol] + H+ [cytosol] + L-Methionine S-oxide [cytosol]
   Genes: (ASF82_RS00290 or ASF82_RS04715 or ASF82_RS10910) and (ASF82_RS00280 or ASF82_RS04705 or ASF82_RS10905)

56. oligopeptide-transporting ATPase (rxn05544_c0), EC 3.6.3.23, 3.A.1.5.-
   H2O [cytosol] + ATP [cytosol] + Ala-Leu [extracellular] → ADP [cytosol] + Phosphate [cytosol] + H+ [cytosol] + Ala-Leu [cytosol]
   Genes: ASF82_RS04385 and ASF82_RS14985

57. cysteate transport via ABC system (rxn05599_c0)
   H2O [cytosol] + ATP [cytosol] + L-Cysteate [extracellular] → ADP [cytosol] + Phosphate [cytosol] + H+ [cytosol] + L-Cysteate [cytosol]
   Genes: ASF82_RS07510 and ASF82_RS07505

58. oligopeptide-transporting ATPase (rxn05537_c0), EC 3.6.3.23
   H2O [cytosol] + ATP [cytosol] + gly-asp-L [extracellular] → ADP [cytosol] + Phosphate [cytosol] + H+ [cytosol] + gly-asp-L [cytosol]
   Genes: ASF82_RS04385 and ASF82_RS14985

59. D-glucose transport via PEP:Pyr PTS (rxn05226_c0)
   D-Glucose [extracellular] + Phosphoenolpyruvate [cytosol] → Pyruvate [cytosol] + D-glucose-6-phosphate [cytosol]
   Genes: ASF82_RS03095 and ASF82_RS06250

60. MOPS transport via ABC system (rxn05620_c0)
   H2O [cytosol] + ATP [cytosol] + MOPS [extracellular] → ADP [cytosol] + Phosphate [cytosol] + H+ [cytosol] + MOPS [cytosol]
   Genes: ASF82_RS07510 and ASF82_RS07505

61. monosaccharide-transporting ATPase (rxn05160_c0), EC 3.6.3.17
   H2O [cytosol] + ATP [cytosol] + D-Ribose [extracellular] → ADP [cytosol] + Phosphate [cytosol] + H+ [cytosol] + D-Ribose [cytosol]
   Genes: ASF82_RS13920 and ASF82_RS13925 and ASF82_RS13935 and ASF82_RS13915

62. sulfoacetate transport via ABC system (rxn05656_c0)
   H2O [cytosol] + ATP [cytosol] + Sulfoacetate [extracellular] → ADP [cytosol] + Phosphate [cytosol] + H+ [cytosol] + Sulfoacetate [cytosol]
   Genes: ASF82_RS07510 and ASF82_RS07505

63. Dipeptide transport via ABC system (gly-pro-L) (rxn05538_c0), EC 3.A.1.5.-
   H2O [cytosol] + ATP [cytosol] + gly-pro-L [extracellular] → ADP [cytosol] + Phosphate [cytosol] + H+ [cytosol] + gly-pro-L [cytosol]
   Genes: ASF82_RS04385 and ASF82_RS14985

64. magnesium transport in/out via permease (no H+) (rxn05616_c0), EC 1.A.35.-.-
   Mg [cytosol] ⇌ Mg [extracellular]
   Genes: ASF82_RS00205 or ASF82_RS00270 or ASF82_RS03590

65. sulfate transport in via proton symport (rxn05651_c0), EC 2.A.53.-.-
   Sulfate [extracellular] + H+ [extracellular] ⇌ Sulfate [cytosol] + H+ [cytosol]
   Genes: ASF82_RS14185

66. Gly-Leu ABC transporters (rxn12849_c0), EC 3.A.1.5.-
   H2O [cytosol] + ATP [cytosol] + Gly-Leu [extracellular] → ADP [cytosol] + Phosphate [cytosol] + H+ [cytosol] + Gly-Leu [cytosol]
   Genes: ASF82_RS04385 and ASF82_RS14985

67. nonpolar-amino-acid-transporting ATPase (rxn05179_c0), EC 3.6.3.22
   H2O [cytosol] + ATP [cytosol] + L-Isoleucine [extracellular] → ADP [cytosol] + Phosphate [cytosol] + H+ [cytosol] + L-Isoleucine [cytosol]
   Genes: ASF82_RS11965 and ASF82_RS11980 and ASF82_RS11975 and ASF82_RS11960

68. Biotin ABC transporter (rxn05223_c0)
   H2O [cytosol] + ATP [cytosol] + BIOT [extracellular] → ADP [cytosol] + Phosphate [cytosol] + H+ [cytosol] + BIOT [cytosol]
   Genes: ASF82_RS06395

69. Dipeptide transport via ABC system (gly-glu) (rxn05534_c0)
   H2O [cytosol] + ATP [cytosol] + gly-glu-L [extracellular] → ADP [cytosol] + Phosphate [cytosol] + H+ [cytosol] + gly-glu-L [cytosol]
   Genes: ASF82_RS04385 and ASF82_RS14985

70. methanesulfonate transport via ABC system (rxn05621_c0)
   H2O [cytosol] + ATP [cytosol] + methanesulfonate [extracellular] → ADP [cytosol] + Phosphate [cytosol] + H+ [cytosol] + methanesulfonate [cytosol]
   Genes: ASF82_RS07510 and ASF82_RS07505

71. oligopeptide-transporting ATPase (rxn05540_c0), EC 3.6.3.23, 3.A.1.5.-
   H2O [cytosol] + ATP [cytosol] + Ala-Gln [extracellular] → ADP [cytosol] + Phosphate [cytosol] + H+ [cytosol] + Ala-Gln [cytosol]
   Genes: ASF82_RS04385 and ASF82_RS14985

72. Uracil permease (rxn05197_c0), EC 2.A.40.-.-
   H+ [extracellular] + Uracil [extracellular] ⇌ H+ [cytosol] + Uracil [cytosol]
   Genes: ASF82_RS13600

73. Dipeptide transport via ABC system (met-ala) (rxn05536_c0), EC 3.A.1.5.-
   H2O [cytosol] + ATP [cytosol] + met-L-ala-L [extracellular] → ADP [cytosol] + Phosphate [cytosol] + H+ [cytosol] + met-L-ala-L [cytosol]
   Genes: ASF82_RS04385 and ASF82_RS14985

74. nonpolar-amino-acid-transporting ATPase (rxn05168_c0), EC 3.6.3.22
   H2O [cytosol] + ATP [cytosol] + L-Valine [extracellular] → ADP [cytosol] + Phosphate [cytosol] + H+ [cytosol] + L-Valine [cytosol]
   Genes: ASF82_RS11965 and ASF82_RS11980 and ASF82_RS11975 and ASF82_RS11960

75. Dipeptide transport via ABC system (gly-asn) (rxn05546_c0), EC 3.A.1.5.-
   H2O [cytosol] + ATP [cytosol] + gly-asn-L [extracellular] → ADP [cytosol] + Phosphate [cytosol] + H+ [cytosol] + gly-asn-L [cytosol]
   Genes: ASF82_RS04385 and ASF82_RS14985

76. Potassium uptake (rxn05206_c0), EC 1.A.1.-.-
   K+ [extracellular] ⇌ K+ [cytosol]
   Genes: ASF82_RS03570 or ASF82_RS09060

77. thymine transport in/out via proton symport (rxn05659_c0)
   H+ [extracellular] + Thymine [extracellular] ⇌ H+ [cytosol] + Thymine [cytosol]
   Genes: ASF82_RS13600

78. oligopeptide-transporting ATPase (rxn05543_c0), EC 3.6.3.23, 3.A.1.5.-
   H2O [cytosol] + ATP [cytosol] + Ala-His [extracellular] → ADP [cytosol] + Phosphate [cytosol] + H+ [cytosol] + Ala-His [cytosol]
   Genes: ASF82_RS04385 and ASF82_RS14985

79. thiamine transport via ABC system (rxn05177_c0), EC 7.6.2.p
   H2O [cytosol] + ATP [cytosol] + Thiamin [extracellular] → ADP [cytosol] + Phosphate [cytosol] + H+ [cytosol] + Thiamin [cytosol]
   Genes: ASF82_RS09160 or ASF82_RS09165

80. Myo-inositol transporter 1 (rxn05593_c0)
   H+ [extracellular] + L-Inositol [extracellular] ⇌ H+ [cytosol] + L-Inositol [cytosol]
   Genes: ASF82_RS10985

81. L-cystine transport via ABC system (rxn10415_c0), EC 3.A.1.3.-
   H2O [cytosol] + ATP [cytosol] + L-Cystine [extracellular] → ADP [cytosol] + Phosphate [cytosol] + H+ [cytosol] + L-Cystine [cytosol]
   Genes: ASF82_RS05910 and ASF82_RS05905 and ASF82_RS05900

82. D-alanyl-D-alanine (DalaDala) transport via ABC system (periplasm) (rxn08098_c0), EC 3.6.3.23
   H2O [cytosol] + ATP [cytosol] + Ala-Ala [extracellular] → ADP [cytosol] + Phosphate [cytosol] + H+ [cytosol] + Ala-Ala [cytosol]
   Genes: ASF82_RS04395 and (ASF82_RS04400 or ASF82_RS09720) and (ASF82_RS05210 or ASF82_RS09710 or ASF82_RS09805) and ASF82_RS09725 and ASF82_RS09715

83. choline transport via proton symport (periplasm) (rxn08213_c0)
   H+ [extracellular] + Choline [extracellular] ⇌ H+ [cytosol] + Choline [cytosol]
   Genes: ASF82_RS00345

84. iron (II) transport via diffusion (extracellular to periplasm) (rxn08475_c0)
   Fe2+ [cytosol] ⇌ Fe2+ [extracellular]
   Genes: ASF82_RS09685

85. K(+)-importing ATPase (rxn08762_c0), EC 3.6.3.10, 3.6.3.12, 7.2.2.d
   H2O [cytosol] + ATP [cytosol] + K+ [extracellular] → ADP [cytosol] + Phosphate [cytosol] + H+ [cytosol] + K+ [cytosol]
   Genes: ASF82_RS01030 and ASF82_RS01025 and ASF82_RS01035

86. hydrogenase (ubiquinone-8: 2 protons) (periplasm) (rxn08734_c0), EC 1.18.99.1
   2 H+ [cytosol] + H2 [cytosol] + Ubiquinone-8 [cytosol] → 2 H+ [extracellular] + Ubiquinol-8 [cytosol]
   Genes: ASF82_RS04985

87. cobalt (Co+2) transport via diffusion (extracellular to periplasm) (rxn08241_c0)
   Co2+ [cytosol] ⇌ Co2+ [extracellular]
   Genes: ASF82_RS00205 or ASF82_RS00270 or ASF82_RS03590

88. Mercury (Hg+2) ABC transporter (periplasm) (rxn08715_c0)
   H2O [cytosol] + ATP [cytosol] + Hg2+ [cytosol] → ADP [cytosol] + Phosphate [cytosol] + H+ [cytosol] + Hg2+ [extracellular]
   Genes: ASF82_RS14255

89. Tetrathionate transport in via proton symport (rxn05730_c0)
   H+ [extracellular] + Tetrathionate [extracellular] ⇌ H+ [cytosol] + Tetrathionate [cytosol]

90. acetate reversible transport via proton symport (rxn05488_c0), EC 2.A.1.13.-
   Acetate [extracellular] + H+ [extracellular] ⇌ Acetate [cytosol] + H+ [cytosol]

91. formate transport in via proton symport (rxn05559_c0)
   Formate [extracellular] + H+ [extracellular] ⇌ Formate [cytosol] + H+ [cytosol]

92. ATP phosphohydrolase (ferric-ion-transporting) (rxn05195_c0), EC 3.6.3.30, 7.2.2.e
   H2O [cytosol] + ATP [cytosol] + fe3 [extracellular] → ADP [cytosol] + Phosphate [cytosol] + H+ [cytosol] + fe3 [cytosol]

93. O2 transport via diffusion (rxn05468_c0)
   O2 [extracellular] → O2 [cytosol]

94. Methanol diffusion (rxn10570_c0)
   Methanol [extracellular] ⇌ Methanol [cytosol]

95. CO2 transporter via diffusion (rxn05467_c0)
   CO2 [extracellular] ⇌ CO2 [cytosol]

96. ethanol transport via diffusion (extracellular to periplasm) (rxn08428_c0)
   Ethanol [cytosol] ⇌ Ethanol [extracellular]

97. acetaldehyde transport via diffusion (extracellular to periplasm) (rxn08032_c0)
   Acetaldehyde [cytosol] ⇌ Acetaldehyde [extracellular]

98. nitric oxide transport via diffusion (extracellular to periplasm) (rxn09008_c0)
   NO [cytosol] ⇌ NO [extracellular]

99. hydrogen transport via diffusion (extracellular to periplasm) (rxn08691_c0)
   H2 [cytosol] ⇌ H2 [extracellular]

100. D-lactate transport via proton symport (periplasm) (rxn08350_c0)
   H+ [extracellular] + D-Lactate [extracellular] ⇌ H+ [cytosol] + D-Lactate [cytosol]

101. (R)-Propane-1,2-diol transport via diffusion (extracellular to periplasm) (rxn07919_c0)
   (R)-1,2-Propanediol [cytosol] ⇌ (R)-1,2-Propanediol [extracellular]

102. h2s transport (periplasm) (rxn08689_c0)
   H2S [cytosol] ⇌ H2S [extracellular]

103. sulfite transport via diffusion (extracellular to periplasm) (rxn09260_c0)
   Sulfite [cytosol] ⇌ Sulfite [extracellular]

104. thiosulfate transport via diffusion (extracellular to periplasm) (rxn09330_c0)
   H2S2O3 [cytosol] ⇌ H2S2O3 [extracellular]

105. calcium transport in/out via proton antiporter (rxn05514_c0), EC 2.A.19.-.-
   Ca2+ [extracellular] + H+ [cytosol] → Ca2+ [cytosol] + H+ [extracellular]

106. Trimetaphosphate transport in via proton symport (rxn05722_c0)
   H+ [extracellular] + Thiamine phosphate [extracellular] → H+ [cytosol] + Thiamine phosphate [cytosol]

107. Heme transport via ABC system (rxn05148_c0)
   H2O [cytosol] + ATP [cytosol] + Heme [extracellular] → ADP [cytosol] + Phosphate [cytosol] + Heme [cytosol] + H+ [cytosol]

108. Chloride/proton antiport (rxn08233_c0)
   H+ [cytosol] + 2 Cl- [extracellular] → H+ [extracellular] + 2 Cl- [cytosol]

109. Copper transport via ABC system (rxn10481_c0)
   H2O [cytosol] + ATP [cytosol] + Cu2+ [extracellular] → ADP [cytosol] + Phosphate [cytosol] + Cu2+ [cytosol] + H+ [cytosol]
   Genes: ASF82_RS14255

110. Copper-transporting ATPase (rxn05528_c0), EC 3.6.3.-, 3.6.3.4, 3.A.3.-.-
   H2O [cytosol] + ATP [cytosol] + Cu2+ [cytosol] → ADP [cytosol] + Phosphate [cytosol] + Cu2+ [extracellular] + H+ [cytosol]
   Genes: ASF82_RS14255

111. zinc transport via ABC system (rxn05150_c0), EC 3.A.1.15.-, 7.2.2.s
   H2O [cytosol] + ATP [cytosol] + Zn2+ [extracellular] → ADP [cytosol] + Phosphate [cytosol] + Zn2+ [cytosol] + H+ [cytosol]
   Genes: ASF82_RS14830 and (ASF82_RS01390 or ASF82_RS14825) and ASF82_RS00405 and (ASF82_RS01400 or ASF82_RS14835)

112. ZN2t4 (rxn05315_c0)
   Zn2+ [cytosol] + H+ [extracellular] + K+ [extracellular] ⇌ Zn2+ [extracellular] + H+ [cytosol] + K+ [cytosol]
   Genes: ASF82_RS08715 or ASF82_RS13660

113. glucose/mannose:H+ permease (rxn05225_c0)
   D-Glucose [extracellular] + H+ [cytosol] + D-Mannose [cytosol] ⇌ D-Glucose [cytosol] + H+ [extracellular] + D-Mannose [extracellular]
   Genes: ASF82_RS03915

114. D-mannose transport in via proton symport (rxn05611_c0)
   H+ [extracellular] + D-Mannose [extracellular] ⇌ H+ [cytosol] + D-Mannose [cytosol]
   Genes: ASF82_RS03915

115. L-proline transport in via proton symport (rxn05638_c0)
   H+ [extracellular] + L-Proline [extracellular] ⇌ H+ [cytosol] + L-Proline [cytosol]
   Genes: ASF82_RS08940

116. L-proline transport via diffusion (extracellular to periplasm) (rxn09193_c0)
   L-Proline [cytosol] → L-Proline [extracellular]
   Genes: ASF82_RS08940

117. cytochrome-bd oxidase (2 protons translocated) (rxn14419_c0)
   0.5 O2 [cytosol] + 4 H+ [cytosol] + cytochrome-bd-red [cytosol] → H2O [cytosol] + 2 H+ [extracellular] + cytochrome-bd-ox [cytosol]
   Genes: ASF82_RS04990 and ASF82_RS04985

118. cytochrome-bd reductase (ubiquinol: 2 protons) (rxn14418_c0)
   Ubiquinol-8 [cytosol] + cytochrome-bd-ox [cytosol] → 2 H+ [extracellular] + Ubiquinone-8 [cytosol] + cytochrome-bd-red [cytosol]
   Genes: ASF82_RS04990 and ASF82_RS04985

119. cytochrome-bd reductase (menaquinol: 2 protons) (rxn14420_c0)
   Menaquinol 8 [cytosol] + cytochrome-bd-ox [cytosol] → 2 H+ [extracellular] + Menaquinone 8 [cytosol] + cytochrome-bd-red [cytosol]
   Genes: ASF82_RS04990 and ASF82_RS04985

120. cytochrome-c reductase (ubiquinol: 2 protons) (rxn14412_c0)
   Ubiquinol-8 [cytosol] + 2 Cytochrome c3+ [cytosol] → 2 H+ [extracellular] + Ubiquinone-8 [cytosol] + 2 Cytochrome c2+ [cytosol]
   Genes: ASF82_RS06750 and ASF82_RS06755

121. cytochrome-c oxidase (2 protons translocated) (rxn14415_c0)
   0.5 O2 [cytosol] + 4 H+ [cytosol] + 3 Cytochrome c2+ [cytosol] ⇌ H2O [cytosol] + 2 H+ [extracellular] + 3 Cytochrome c3+ [cytosol]
   Genes: ASF82_RS06770 and ASF82_RS06740 and ASF82_RS06765